A KEGG organism pathway
Organism: Paraurantiacibacter namhicola (Prokaryotes > Bacteria > Alphaproteobacteria > Paraurantiacibacter)
Derived from the reference map by orthology, which does not show that the pathway is active here.

Reaction sequence 1:
(1) D-Fructose 6-phosphate => D-Glucosamine 6-phosphate. L-Glutamine + D-Fructose 6-phosphate <=> L-Glutamate + D-Glucosamine 6-phosphate (R00768, EC 2.6.1.16). Catalysed by glutamine---fructose-6-phosphate transaminase (isomerizing): nodM (A6F65_02087).
(2) D-Glucosamine 6-phosphate => alpha-D-Glucosamine 1-phosphate. alpha-D-Glucosamine 1-phosphate <=> D-Glucosamine 6-phosphate (R02060, EC 5.4.2.10). Catalysed by phosphoglucosamine mutase: glmM (A6F65_02507).
(3) alpha-D-Glucosamine 1-phosphate => N-Acetyl-alpha-D-glucosamine 1-phosphate. Acetyl-CoA + alpha-D-Glucosamine 1-phosphate <=> CoA + N-Acetyl-alpha-D-glucosamine 1-phosphate (R05332, EC 2.3.1.157). Catalysed by bifunctional UDP-N-acetylglucosamine pyrophosphorylase / glucosamine-1-phosphate N-acetyltransferase: glmU (A6F65_02089).
(4) N-Acetyl-alpha-D-glucosamine 1-phosphate => UDP-N-acetyl-alpha-D-glucosamine. UTP + N-Acetyl-alpha-D-glucosamine 1-phosphate <=> Diphosphate + UDP-N-acetyl-alpha-D-glucosamine (R00416, EC 2.7.7.23). Catalysed by bifunctional UDP-N-acetylglucosamine pyrophosphorylase / glucosamine-1-phosphate N-acetyltransferase: glmU.
(5) UDP-N-acetyl-alpha-D-glucosamine => UDP-N-acetyl-3-(1-carboxyvinyl)-D-glucosamine. Phosphoenolpyruvate + UDP-N-acetyl-alpha-D-glucosamine <=> UDP-N-acetyl-3-(1-carboxyvinyl)-D-glucosamine + Orthophosphate (R00660, EC 2.5.1.7). Catalysed by UDP-N-acetylglucosamine 1-carboxyvinyltransferase: murA (A6F65_00563).
(6) UDP-N-acetyl-3-(1-carboxyvinyl)-D-glucosamine => UDP-N-acetylmuramate. UDP-N-acetylmuramate + NAD+ <=> UDP-N-acetyl-3-(1-carboxyvinyl)-D-glucosamine + NADH + H+ (R03191, EC 1.3.1.98). Catalysed by UDP-N-acetylmuramate dehydrogenase: murB (A6F65_02259). Alternatively: UDP-N-acetylmuramate + NADP+ <=> UDP-N-acetyl-3-(1-carboxyvinyl)-D-glucosamine + NADPH + H+ (R03192, EC 1.3.1.98). Catalysed by UDP-N-acetylmuramate dehydrogenase: murB.

Reaction sequence 2:
(1) D-Glucose 1-phosphate => dTDP-glucose. dTTP + D-Glucose 1-phosphate <=> Diphosphate + dTDP-glucose (R02328, EC 2.7.7.24). Catalysed by glucose-1-phosphate thymidylyltransferase: rmlA1 (A6F65_00841).
(2) dTDP-glucose => dTDP-4-oxo-6-deoxy-D-glucose. dTDP-glucose <=> dTDP-4-oxo-6-deoxy-D-glucose + H2O (R06513, EC 4.2.1.46). Catalysed by dTDP-glucose 4,6-dehydratase: rffG (A6F65_00838).
(3) dTDP-4-oxo-6-deoxy-D-glucose <=> dTDP-4-dehydro-beta-L-rhamnose (R06514, EC 5.1.3.13). Catalysed by dTDP-4-dehydrorhamnose 3,5-epimerase: rfbC (A6F65_00840).
(4) dTDP-4-dehydro-beta-L-rhamnose => dTDP-L-rhamnose. dTDP-L-rhamnose + NADP+ <=> dTDP-4-dehydro-beta-L-rhamnose + NADPH + H+ (R02777, EC 1.1.1.133). Catalysed by dTDP-4-dehydrorhamnose reductase: rmlD (A6F65_00839).

Reaction sequence 3:
(1) D-Fructose 6-phosphate <=> D-Mannose 6-phosphate. D-Mannose 6-phosphate <=> D-Fructose 6-phosphate (R00772, EC 5.3.1.8). Catalysed by mannose-6-phosphate isomerase: gmuF (A6F65_00095).
(2) D-Mannose 6-phosphate <=> D-Mannose 1-phosphate (R01818, EC 5.4.2.8). Catalysed by phosphomannomutase: algC (A6F65_00312).
(3) D-Mannose 1-phosphate => GDP-mannose. GTP + D-Mannose 1-phosphate <=> Diphosphate + GDP-mannose (R00885, EC 2.7.7.13). Catalysed by mannose-1-phosphate guanylyltransferase: algA (A6F65_00791).

Reaction sequence 4:
(1) GDP-mannose => GDP-4-dehydro-6-deoxy-D-mannose. GDP-mannose <=> GDP-4-dehydro-6-deoxy-D-mannose + H2O (R00888, EC 4.2.1.47). Catalysed by GDPmannose 4,6-dehydratase: gmd (A6F65_00594).
(2) GDP-4-dehydro-6-deoxy-D-mannose => GDP-L-fucose. GDP-L-fucose + NADP+ <=> GDP-4-dehydro-6-deoxy-D-mannose + NADPH + H+ (R05692, EC 1.1.1.271). Catalysed by GDP-L-fucose synthase: fcl (A6F65_00593).

Reaction sequence 5:
(1) UDP-glucose => UDP-glucuronate. UDP-glucose + H2O + 2 NAD+ <=> UDP-glucuronate + 2 NADH + 2 H+ (R00286, EC 1.1.1.22). Catalysed by UDPglucose 6-dehydrogenase: tuaD (A6F65_02235).
(2) UDP-glucuronate <=> UDP-D-galacturonate (R01385, EC 5.1.3.6). Catalysed by UDP-glucuronate 4-epimerase: rfbB (A6F65_00377).

Reaction sequence 6:
(1) UDP-N-acetyl-alpha-D-glucosamine <=> UDP-N-acetyl-D-mannosamine (R00420, EC 5.1.3.14). Catalysed by UDP-N-acetylglucosamine 2-epimerase (non-hydrolysing): wecB (A6F65_00836).
(2) UDP-N-acetyl-D-mannosamine => UDP-N-acetyl-D-mannosaminouronate. UDP-N-acetyl-D-mannosamine + 2 NAD+ + H2O <=> UDP-N-acetyl-D-mannosaminouronate + 2 NADH + 2 H+ (R03317, EC 1.1.1.336). Catalysed by UDP-N-acetyl-D-mannosaminuronic acid dehydrogenase: wbpA (A6F65_00835).

Reaction sequence 7 (genes listed for only part of it):
(1) alpha-D-Glucose => alpha-D-Glucose 6-phosphate. ATP + alpha-D-Glucose <=> ADP + alpha-D-Glucose 6-phosphate (R01786, EC 2.7.1.2). Catalysed by glucokinase: glk (A6F65_02448).
(2) alpha-D-Glucose 6-phosphate => D-Glucose 1-phosphate. Reaction R00959. No gene is listed for this step.
(3) D-Glucose 1-phosphate => UDP-glucose. UTP + D-Glucose 1-phosphate <=> Diphosphate + UDP-glucose (R00289, EC 2.7.7.9). Catalysed by UTP--glucose-1-phosphate uridylyltransferase: gtaB (A6F65_00564).

Reaction sequence 8 (genes listed for only part of it):
(1) 1,6-Anhydro-N-acetyl-beta-muramate => N-Acetylmuramic acid 6-phosphate. Reaction R12755. No gene is listed for this step.
(2) N-Acetylmuramic acid 6-phosphate => N-Acetylmuramate. Reaction R11785. No gene is listed for this step.
(3) N-Acetylmuramate => N-Acetylmuramic acid alpha-1-phosphate. N-Acetylmuramate + ATP <=> N-Acetylmuramic acid alpha-1-phosphate + ADP (R11024, EC 2.7.1.221). Catalysed by N-acetylmuramate 1-kinase: A6F65_01886.
(4) N-Acetylmuramic acid alpha-1-phosphate => UDP-N-acetylmuramate. N-Acetylmuramic acid alpha-1-phosphate + UTP <=> UDP-N-acetylmuramate + Diphosphate (R11025, EC 2.7.7.99). Catalysed by N-acetyl-alpha-D-muramate 1-phosphate uridylyltransferase: spsI (A6F65_01885).

Further reactions:
  UDP-glucuronate => UDP-D-xylose. UDP-glucuronate <=> UDP-D-xylose + CO2 (R01384, EC 4.1.1.35). Catalysed by UDP-glucuronate decarboxylase: A6F65_00376.
  UDP-glucose <=> UDP-alpha-D-galactose (R00291, EC 5.1.3.2). Catalysed by UDP-glucose 4-epimerase: galE (A6F65_00082).
  alpha-D-Glucose 6-phosphate <=> D-Fructose 6-phosphate (R13199, EC 5.3.1.9). Catalysed by glucose-6-phosphate isomerase: pgi (A6F65_01910).
  N-Acetyl-D-glucosamine => N-Acetyl-alpha-D-glucosamine 1-phosphate. N-Acetyl-D-glucosamine + ATP <=> N-Acetyl-alpha-D-glucosamine 1-phosphate + ADP (R08968, EC 2.7.1.162, 2.7.1.-). Catalysed by N-acetylmuramate 1-kinase: A6F65_01886.
  D-Fructose => D-Fructose 6-phosphate. ATP + D-Fructose <=> ADP + D-Fructose 6-phosphate (R00760, EC 2.7.1.4). Catalysed by fructokinase: gmuE (A6F65_00743).

The pathway described above: Biosynthesis of nucleotide sugars - Paraurantiacibacter namhicola
KEGG pathway anh01250
Class: Pathway map

Modules complete in this genome:
  dTDP-L-Rha biosynthesis, Glc-1P => dTDP-L-Rha (M00793)
  UDP-GlcNAc biosynthesis, prokaryotes, Fru-6P => UDP-GlcNAc (M00909)
  UDP-MurNAc biosynthesis, Fru-6P => UDP-MurNAc (M00995)
  GDP-L-Fuc biosynthesis, GDP-Man => GDP-L-Fuc (M01016)
  UDP-GlcA/GalA biosynthesis, UDP-Glc => UDP-GlcA => UDP-GalA (M00999)
  UDP-ManNAcA biosynthesis, UDP-GlcNAc => UDP-ManNAcA (M01014)
  GDP-Man biosynthesis, Fru-6P => GDP-Man (M01000)
